ecModel (SysBioChalmers/EnzymeConstrained_humanModels): Cholesterol biosynthesis 1 (Bloch pathway)
Organism: Homo sapiens
30 reactions and 20 genes.
The model file names no subsystems; reactions are grouped by the subsystem or pathway that their identifiers have in BiGG, VMH, KEGG or MetaCyc, so a group may be only a fragment of its pathway.

- 2 H+ [cytosol] + HMG-CoA [cytosol] + 2 NADPH [cytosol] + 0.0120773 prot_P04035 [extracellular] -> (R)-mevalonate [cytosol] + CoA [cytosol] + 2 NADP+ [cytosol]. (No1), encoded by HMGCR.
- (R)-mevalonate [cytosol] + ATP [cytosol] + 1.26839e-05 prot_Q03426 [extracellular] -> (R)-5-phosphomevalonate [cytosol] + ADP [cytosol]. (No1), encoded by MVK.
- (R)-5-phosphomevalonate [cytosol] + ATP [cytosol] + 8.16993e-05 prot_Q15126 [extracellular] -> (R)-5-diphosphomevalonate [cytosol] + ADP [cytosol]. (reversible) (No1), encoded by PMVK.
- (R)-5-diphosphomevalonate [cytosol] + ADP [cytosol] + 7.12251e-05 prot_Q15126 [extracellular] -> (R)-5-phosphomevalonate [cytosol] + ATP [cytosol]. (No1), encoded by PMVK.
- isopentenyl-pPP -> pmet_HMR_1454 in the cytosol. (arm), encoded by IDI1 or IDI2.
- 14-demethyllanosterol + H+ + NADPH + O2 -> pmet_HMR_1490 in the cytosol. (arm), encoded by MSMO1 or FAXDC2.
- 4alpha-hydroxymethyl-4beta-methyl-5alpha-cholesta-8,24-dien-3beta-ol + H+ + NADPH + O2 -> pmet_HMR_1493 in the cytosol. (arm), encoded by MSMO1 or FAXDC2.
- 4alpha-formyl-4beta-methyl-5alpha-cholesta-8,24-dien-3beta-ol + H+ + NADPH + O2 -> pmet_HMR_1494 in the cytosol. (arm), encoded by MSMO1 or FAXDC2.
- 4alpha-carboxy-4beta-methyl-5alpha-cholesta-8,24-dien-3beta-ol + NADP+ -> pmet_HMR_1495 in the cytosol. (arm), encoded by NSDHL or MAGEA2B.
- 4alpha-carboxy-4beta-methyl-5alpha-cholesta-8,24-dien-3beta-ol [cytosol] + NAD+ [cytosol] + 1.52877e-07 prot_Q15738 [extracellular] -> 3-keto-4-methylzymosterol [cytosol] + CO2 [cytosol] + H+ [cytosol] + NADH [cytosol]. (No1), encoded by NSDHL.
- 3-keto-4-methylzymosterol [cytosol] + 3 H+ [cytosol] + NADP+ [cytosol] + 4.78927e-05 prot_P56937 [extracellular] -> 4alpha-methylzymosterol [cytosol] + NADPH [cytosol]. (No1), encoded by HSD17B7.
- 4alpha-methylzymosterol + H+ + NADPH + O2 -> pmet_HMR_1502 in the cytosol. (arm), encoded by MSMO1 or FAXDC2.
- 4alpha-methylzymosterol [cytosol] + NADPH [cytosol] + 0.000380518 prot_P56937 [extracellular] -> 3-keto-4-methylzymosterol [cytosol] + 3 H+ [cytosol] + NADP+ [cytosol]. (reversible) (No1), encoded by HSD17B7.
- 4alpha-hydroxymethyl-5alpha-cholesta-8,24-dien-3beta-ol + H+ + NADPH + O2 -> pmet_HMR_1503 in the cytosol. (arm), encoded by MSMO1 or FAXDC2.
- 4alpha-formyl-5alpha-cholesta-8,24-dien-3beta-ol + H+ + NADPH + O2 -> pmet_HMR_1504 in the cytosol. (arm), encoded by MSMO1 or FAXDC2.
- 4alpha-carboxy-5alpha-cholesta-8,24-dien-3beta-ol [cytosol] + NADP+ [cytosol] + 1.10668e-06 prot_Q15738 [extracellular] -> 5alpha-cholesta-8,24-dien-3-one [cytosol] + CO2 [cytosol] + H+ [cytosol] + NADPH [cytosol]. (No1), encoded by NSDHL.
- 5alpha-cholesta-8,24-dien-3-one [cytosol] + H+ [cytosol] + NADPH [cytosol] + 0.000380518 prot_P56937 [extracellular] -> NADP+ [cytosol] + zymosterol [cytosol]. (No1), encoded by HSD17B7.
- zymosterol [cytosol] + 0.000656685 prot_Q15125 [extracellular] -> 5alpha-cholesta-7,24-dien-3beta-ol [cytosol]. (No1), encoded by EBP.
- 5alpha-cholesta-7,24-dien-3beta-ol [cytosol] + H+ [cytosol] + NADPH [cytosol] + O2 [cytosol] + 0.000793651 prot_O75845 [extracellular] -> 7-dehydrodesmosterol [cytosol] + 2 H2O [cytosol] + NADP+ [cytosol]. (No1), encoded by SC5D.
- 7-dehydrodesmosterol [cytosol] + H+ [cytosol] + NADPH [cytosol] + 0.505472 prot_Q9UBM7 [extracellular] -> desmosterol [cytosol] + NADP+ [cytosol]. (No1), encoded by DHCR7.
- desmosterol [cytosol] + H+ [cytosol] + NADPH [cytosol] + 0.00162443 prot_Q15392 [extracellular] -> cholesterol [cytosol] + NADP+ [cytosol]. (No1), encoded by DHCR24.
- PPi [cytosol] + presqualene-PP [cytosol] + 8.41751e-05 prot_P37268 [extracellular] -> 2 farnesyl-PP [cytosol]. (No1), encoded by FDFT1.
- 2 farnesyl-PP [cytosol] + 8.41751e-05 prot_P37268 [extracellular] -> PPi [cytosol] + presqualene-PP [cytosol]. (reversible) (No1), encoded by FDFT1.
- H+ [cytosol] + NADPH [cytosol] + presqualene-PP [cytosol] + 0.000581125 prot_P37268 [extracellular] -> NADP+ [cytosol] + PPi [cytosol] + squalene [cytosol]. (No1), encoded by FDFT1.
- H+ [cytosol] + NADPH [cytosol] + O2 [cytosol] + squalene [cytosol] + 0.0151791 prot_Q14534 [extracellular] -> H2O [cytosol] + NADP+ [cytosol] + squalene 2,3-oxide [cytosol]. (No1), encoded by SQLE.
- squalene 2,3-oxide [cytosol] + 6.8144e-05 prot_P48449 [extracellular] -> lanosterol [cytosol]. (No1), encoded by LSS.
- H+ [cytosol] + lanosterol [cytosol] + NADPH [cytosol] + O2 [cytosol] + 0.0440917 prot_Q16850 [extracellular] -> 4,4-dimethyl-14alpha-hydroxymethyl-5alpha-cholesta-8,24-dien-3beta-ol [cytosol] + H2O [cytosol] + NADP+ [cytosol]. (No1), encoded by CYP51A1.
- 4,4-dimethyl-14alpha-hydroxymethyl-5alpha-cholesta-8,24-dien-3beta-ol [cytosol] + H+ [cytosol] + NADPH [cytosol] + O2 [cytosol] + 0.0440917 prot_Q16850 [extracellular] -> 4,4-dimethyl-14alpha-formyl-5alpha-cholesta-8,24-dien-3beta-ol [cytosol] + 2 H2O [cytosol] + NADP+ [cytosol]. (No1), encoded by CYP51A1.
- 4,4-dimethyl-14alpha-formyl-5alpha-cholesta-8,24-dien-3beta-ol [cytosol] + H+ [cytosol] + NADPH [cytosol] + O2 [cytosol] + 0.0440917 prot_Q16850 [extracellular] -> 4,4-dimethyl-5alpha-cholesta-8,14,24-trien-3beta-ol [cytosol] + formate [cytosol] + H2O [cytosol] + NADP+ [cytosol]. (No1), encoded by CYP51A1.
- 4,4-dimethyl-5alpha-cholesta-8,14,24-trien-3beta-ol + H+ + NADPH -> pmet_HMR_1484 in the cytosol. (arm), encoded by LBR or TM7SF2.

Genes: HMGCR, MVK, PMVK, IDI1, IDI2, FDFT1, SQLE, LSS, CYP51A1, LBR, TM7SF2, MSMO1, FAXDC2, NSDHL, MAGEA2B, HSD17B7, EBP, SC5D, DHCR7, DHCR24